One subsystem of IAI1 (AuReMe/MeneVal), a genome-scale metabolic model of an organism or community that the file does not name: 6 reactions and 4 genes.

1. adenosine deaminase
   adenosine + H+ + H2O => inosine + ammonium  (cytosol)
   Genes: ECIAI1_1674

2. purine-nucleoside phosphorylase
   inosine + phosphate <=> hypoxanthine + α-D-ribose-1-phosphate  (cytosol)
   Genes: ECIAI1_4607

3. purine-nucleoside phosphorylase
   adenosine + phosphate <=> adenine + α-D-ribose-1-phosphate  (cytosol)
   Genes: ECIAI1_4607

4. putative mutase
   α-D-ribose-1-phosphate <=> D-ribose 5-phosphate  (cytosol)
   Genes: (ECIAI1_3518) or (ECIAI1_4606)

5. purine-nucleoside phosphorylase
   guanosine + phosphate <=> α-D-ribose-1-phosphate + guanine  (cytosol)
   Genes: ECIAI1_4607

6. purine-nucleoside phosphorylase
   xanthosine + phosphate => xanthine + α-D-ribose-1-phosphate  (cytosol)
   Genes: ECIAI1_4607

Subsystem: purine ribonucleosides degradation